Metabolic pathways - Mandrillus leucophaeus (drill) (part 3 of 15)
KEGG pathway mleu01100
Organism: Mandrillus leucophaeus (drill) (Eukaryotes > Animals > Mammals > Primates)
Genes are placed on KEGG's reference pathway by orthology. The organism may not use every step.

[Lysine degradation, lysine => saccharopine => acetoacetyl-CoA (module M00032, complete in this genome)]
Step 4: L-2-Aminoadipate <=> 2-Oxoadipate. L-2-Aminoadipate + 2-Oxoglutarate <=> 2-Oxoadipate + L-Glutamate (R01939, EC 2.6.1.39). Catalysed by kynurenine/2-aminoadipate aminotransferase: AADAT (105530318).
Step 5: 2-Oxoadipate + Enzyme N6-(lipoyl)lysine => [Dihydrolipoyllysine-residue succinyltransferase] S-glutaryldihydrolipoyllysine. 2-Oxoadipate + Enzyme N6-(lipoyl)lysine <=> [Dihydrolipoyllysine-residue succinyltransferase] S-glutaryldihydrolipoyllysine + CO2 (R01940, EC 1.2.4.-). Catalysed by 2-oxoadipate dehydrogenase E1 component: DHTKD1 (105535700). Alternatively: 2-Oxoadipate + Thiamin diphosphate <=> 4-Carboxy-1-hydroxybutyryl-ThPP + CO2 (R13166, EC 1.2.4.-). Catalysed by 2-oxoadipate dehydrogenase E1 component: DHTKD1. Then: 4-Carboxy-1-hydroxybutyryl-ThPP + Enzyme N6-(lipoyl)lysine <=> [Dihydrolipoyllysine-residue succinyltransferase] S-glutaryldihydrolipoyllysine + Thiamin diphosphate (R13167, EC 1.2.4.-). Catalysed by 2-oxoadipate dehydrogenase E1 component: DHTKD1.
Step 6: [Dihydrolipoyllysine-residue succinyltransferase] S-glutaryldihydrolipoyllysine => Glutaryl-CoA. Glutaryl-CoA + Enzyme N6-(dihydrolipoyl)lysine <=> CoA + [Dihydrolipoyllysine-residue succinyltransferase] S-glutaryldihydrolipoyllysine (R02571, EC 2.3.1.61). Catalysed by 2-oxoglutarate dehydrogenase E2 component (dihydrolipoamide succinyltransferase): DLST.
  Alternative to steps 5-6: 2-Oxoadipate <=> Glutaryl-CoA. 2-Oxoadipate + CoA + NAD+ <=> Glutaryl-CoA + CO2 + NADH + H+ (R01933, EC 1.2.1.-). Catalysed by dihydrolipoyl dehydrogenase: DLD; 2-oxoglutarate dehydrogenase E2 component (dihydrolipoamide succinyltransferase): DLST; 2-oxoadipate dehydrogenase E1 component: DHTKD1.
Step 7: New starting compound: Enzyme N6-(dihydrolipoyl)lysine <=> Enzyme N6-(lipoyl)lysine. Reaction R07618 (DLD), as in step 6 of module M00009.
Step 8: From the product of step 6: Glutaryl-CoA <=> Crotonoyl-CoA. Glutaryl-CoA + Electron-transferring flavoprotein <=> Crotonoyl-CoA + Reduced electron-transferring flavoprotein + CO2 (R02488, EC 1.3.8.6). Catalysed by glutaryl-CoA dehydrogenase: GCDH (105550062).
Step 9: Crotonoyl-CoA <=> (S)-3-Hydroxybutanoyl-CoA. Reaction R03026 (ECHS1, EHHADH, HADHA), as in step 26 of module M00087.
Step 10: (S)-3-Hydroxybutanoyl-CoA <=> Acetoacetyl-CoA. Reaction R01975 (HADH, EHHADH), as in step 27 of module M00087.

[C19-Steroid hormone biosynthesis (androgen backdoor pathway), pregnenolone => androsterone => dihydrotestosterone (module M00977, complete in this genome)]
Step 1: Pregnenolone <=> 17alpha-Hydroxypregnenolone. Pregnenolone + [Reduced NADPH---hemoprotein reductase] + Oxygen <=> 17alpha-Hydroxypregnenolone + [Oxidized NADPH---hemoprotein reductase] + H2O (R03783, EC 1.14.14.19). Catalysed by steroid 17alpha-monooxygenase / 17alpha-hydroxyprogesterone deacetylase: CYP17A1 (105537798).
Step 2: 17alpha-Hydroxypregnenolone <=> 17alpha-Hydroxyprogesterone. 17alpha-Hydroxypregnenolone + NAD+ <=> 17alpha-Hydroxyprogesterone + NADH + H+ (R03327, EC 1.1.1.145, 5.3.3.1). Catalysed by 3beta-hydroxy-Delta5-steroid dehydrogenase / steroid Delta-isomerase: HSD3B2 (105541296), 105541330.
Step 3: 17alpha-Hydroxyprogesterone <=> 5alpha-Pregnan-17alpha-ol-3,20-dione. 5alpha-Pregnan-17alpha-ol-3,20-dione + NADP+ <=> 17alpha-Hydroxyprogesterone + NADPH + H+ (R13215, EC 1.3.1.22). Catalysed by 3-oxo-5-alpha-steroid 4-dehydrogenase 1: SRD5A1 (105531490).
Step 4: 5alpha-Pregnan-17alpha-ol-3,20-dione <=> 5alpha-Pregnane-3alpha,17alpha-diol-20-one. 5alpha-Pregnan-17alpha-ol-3,20-dione + NADH + H+ <=> 5alpha-Pregnane-3alpha,17alpha-diol-20-one + NAD+ (R13216, EC 1.1.1.239, 1.1.1.357). Catalysed by 3alpha-hydroxysteroid 3-dehydrogenase / chlordecone reductase: 105535763; 17beta-estradiol 17-dehydrogenase / all-trans-retinol dehydrogenase (NAD+) / 3alpha(17beta)-hydroxysteroid dehydrogenase (NAD+): HSD17B6 (105545551). Alternatively: 5alpha-Pregnan-17alpha-ol-3,20-dione + NADPH + H+ <=> 5alpha-Pregnane-3alpha,17alpha-diol-20-one + NADP+ (R13217, EC 1.1.1.357). Catalysed by 3alpha-hydroxysteroid 3-dehydrogenase / chlordecone reductase: 105535763.
Step 5: 5alpha-Pregnane-3alpha,17alpha-diol-20-one <=> Androsterone. 5alpha-Pregnane-3alpha,17alpha-diol-20-one + [Reduced NADPH---hemoprotein reductase] + Oxygen <=> Androsterone + Acetate + [Oxidized NADPH---hemoprotein reductase] + H2O (R13218, EC 1.14.14.32). Catalysed by steroid 17alpha-monooxygenase / 17alpha-hydroxyprogesterone deacetylase: CYP17A1.
Step 6: Androsterone <=> Androstan-3alpha,17beta-diol. Androstan-3alpha,17beta-diol + NAD+ <=> Androsterone + NADH + H+ (R13039, EC 1.1.1.51, 1.1.1.-). Catalysed by aldo-keto reductase family 1 member C3: 105532496, 105535734; hydroxysteroid 17beta dehydrogenase 11: HSD17B11 (105547252). Alternatively: Androsterone + NADPH + H+ <=> Androstan-3alpha,17beta-diol + NADP+ (R13219, EC 1.1.1.51, 1.1.1.64). Catalysed by aldo-keto reductase family 1 member C3: 105532496, 105535734; testosterone 17beta-dehydrogenase (NADP+): HSD17B3 (105536600).
Step 7: Androstan-3alpha,17beta-diol <=> Dihydrotestosterone. Androstan-3alpha,17beta-diol + NAD+ <=> Dihydrotestosterone + NADH + H+ (R04330, EC 1.1.1.239, 1.1.1.-). Catalysed by 17beta-estradiol 17-dehydrogenase / all-trans-retinol dehydrogenase (NAD+) / 3alpha(17beta)-hydroxysteroid dehydrogenase (NAD+): HSD17B6; 11-cis-retinol dehydrogenase / 3alpha-hydroxysteroid dehydrogenase: RDH5 (105532012); retinol dehydrogenase / 3alpha-hydroxysteroid dehydrogenase: DHRS9 (105545288). Alternatively: Androstan-3alpha,17beta-diol + NADP+ <=> Dihydrotestosterone + NADPH + H+ (R08963, EC 1.1.1.357, 1.1.1.50). Catalysed by 3alpha-hydroxysteroid 3-dehydrogenase / chlordecone reductase: 105535763.

[Methionine salvage pathway (module M00034, complete in this genome)]
Step 1: L-Methionine <=> S-Adenosyl-L-methionine. Orthophosphate + Diphosphate + S-Adenosyl-L-methionine <=> ATP + L-Methionine + H2O (R00177, EC 2.5.1.6). Catalysed by S-adenosylmethionine synthetase: MAT2A (105528849), MAT1A (105536308), MAT2B (105552204).
Step 2: S-Adenosyl-L-methionine <=> S-Adenosylmethioninamine. S-Adenosyl-L-methionine + H+ <=> S-Adenosylmethioninamine + CO2 (R00178, EC 4.1.1.50). Catalysed by S-adenosylmethionine decarboxylase: AMD1 (105532454).
Step 3: S-Adenosylmethioninamine <=> 5'-Methylthioadenosine. S-Adenosylmethioninamine + Putrescine <=> 5'-Methylthioadenosine + Spermidine (R01920, EC 2.5.1.16). Catalysed by spermidine synthase: SRM (105551391).
Step 4: 5'-Methylthioadenosine <=> 5-Methylthio-D-ribose. Reaction R01401. No gene is listed for this step.
Step 5: 5-Methylthio-D-ribose <=> S-Methyl-5-thio-D-ribose 1-phosphate. Reaction R04143. No gene is listed for this step.
  Alternative to steps 4-5: 5'-Methylthioadenosine <=> S-Methyl-5-thio-D-ribose 1-phosphate. 5'-Methylthioadenosine + Orthophosphate <=> Adenine + S-Methyl-5-thio-D-ribose 1-phosphate (R01402, EC 2.4.2.28). Catalysed by 5'-methylthioadenosine phosphorylase: MTAP (105533796); purine-nucleoside/S-methyl-5'-thioadenosine phosphorylase / adenosine deaminase: LACC1 (105535507).
Step 6: S-Methyl-5-thio-D-ribose 1-phosphate <=> S-Methyl-5-thio-D-ribulose 1-phosphate (R04420, EC 5.3.1.23). Catalysed by methylthioribose-1-phosphate isomerase: MRI1 (105541006).
Step 7: S-Methyl-5-thio-D-ribulose 1-phosphate <=> 2,3-Diketo-5-methylthiopentyl-1-phosphate. S-Methyl-5-thio-D-ribulose 1-phosphate <=> 2,3-Diketo-5-methylthiopentyl-1-phosphate + H2O (R07392, EC 4.2.1.109). Catalysed by methylthioribulose-1-phosphate dehydratase: APIP (105528693).
Step 8: 2,3-Diketo-5-methylthiopentyl-1-phosphate <=> 2-Hydroxy-3-keto-5-methylthiopentenyl-1-phosphate. Reaction R07393. No gene is listed for this step.
Step 9: 2-Hydroxy-3-keto-5-methylthiopentenyl-1-phosphate <=> 1,2-Dihydroxy-5-(methylthio)pent-1-en-3-one. Reaction R07394. No gene is listed for this step.
  Alternative to steps 8-9: 2,3-Diketo-5-methylthiopentyl-1-phosphate <=> 1,2-Dihydroxy-5-(methylthio)pent-1-en-3-one. 2,3-Diketo-5-methylthiopentyl-1-phosphate + H2O <=> 1,2-Dihydroxy-5-(methylthio)pent-1-en-3-one + Orthophosphate (R07395, EC 3.1.3.77). Catalysed by enolase-phosphatase E1: ENOPH1 (105529424).
Step 10: 1,2-Dihydroxy-5-(methylthio)pent-1-en-3-one <=> 4-Methylthio-2-oxobutanoic acid. 1,2-Dihydroxy-5-(methylthio)pent-1-en-3-one + Oxygen <=> 4-Methylthio-2-oxobutanoic acid + Formate (R07364, EC 1.13.11.54). Catalysed by 1,2-dihydroxy-3-keto-5-methylthiopentene dioxygenase: ADI1 (105548594).
Step 11: 4-Methylthio-2-oxobutanoic acid <=> L-Methionine. 4-Methylthio-2-oxobutanoic acid + L-Glutamate <=> L-Methionine + 2-Oxoglutarate (R07396, EC 2.6.1.5). Catalysed by tyrosine aminotransferase: TAT (105537206).

[Leucine degradation, leucine => acetoacetate + acetyl-CoA (module M00036, complete in this genome)]
Step 1: L-Leucine <=> 4-Methyl-2-oxopentanoate. L-Leucine + 2-Oxoglutarate <=> 4-Methyl-2-oxopentanoate + L-Glutamate (R01090, EC 2.6.1.42). Catalysed by branched-chain amino acid aminotransferase: BCAT2 (105539173), BCAT1 (105550004).
Step 2: 4-Methyl-2-oxopentanoate + Enzyme N6-(lipoyl)lysine => [Dihydrolipoyllysine-residue (2-methylpropanoyl)transferase] S-(3-methylbutanoyl)dihydrolipoyllysine. 4-Methyl-2-oxopentanoate + Thiamin diphosphate <=> 3-Methyl-1-hydroxybutyl-ThPP + CO2 (R07601, EC 1.2.4.4). Catalysed by 2-oxoisovalerate dehydrogenase E1 component subunit alpha: BCKDHA (105542063); 2-oxoisovalerate dehydrogenase E1 component subunit beta: BCKDHB (105531404). Then: 3-Methyl-1-hydroxybutyl-ThPP + Enzyme N6-(lipoyl)lysine <=> [Dihydrolipoyllysine-residue (2-methylpropanoyl)transferase] S-(3-methylbutanoyl)dihydrolipoyllysine + Thiamin diphosphate (R07602, EC 1.2.4.4). Catalysed by 2-oxoisovalerate dehydrogenase E1 component subunit alpha: BCKDHA; 2-oxoisovalerate dehydrogenase E1 component subunit beta: BCKDHB.
Step 3: [Dihydrolipoyllysine-residue (2-methylpropanoyl)transferase] S-(3-methylbutanoyl)dihydrolipoyllysine <=> 3-Methylbutanoyl-CoA + Enzyme N6-(dihydrolipoyl)lysine. 3-Methylbutanoyl-CoA + Enzyme N6-(dihydrolipoyl)lysine <=> CoA + [Dihydrolipoyllysine-residue (2-methylpropanoyl)transferase] S-(3-methylbutanoyl)dihydrolipoyllysine (R04097, EC 2.3.1.168). Catalysed by 2-oxoisovalerate dehydrogenase E2 component (dihydrolipoyl transacylase): DBT (105548498).
Step 4: Enzyme N6-(dihydrolipoyl)lysine <=> Enzyme N6-(lipoyl)lysine. Reaction R07618 (DLD), as in step 6 of module M00009.
Step 5: From the product of step 3: 3-Methylbutanoyl-CoA <=> 3-Methylcrotonyl-CoA. 3-Methylbutanoyl-CoA + FAD <=> 3-Methylcrotonyl-CoA + FADH2 (R04095, EC 1.3.8.4, 1.3.8.7). Catalysed by acyl-CoA dehydrogenase: ACADM; isovaleryl-CoA dehydrogenase: IVD (105546157).
Step 6: 3-Methylcrotonyl-CoA <=> 3-Methylglutaconyl-CoA. ATP + 3-Methylcrotonyl-CoA + HCO3- <=> ADP + Orthophosphate + 3-Methylglutaconyl-CoA (R04138, EC 6.4.1.4). Catalysed by 3-methylcrotonyl-CoA carboxylase alpha subunit: MCCC1 (105543966); 3-methylcrotonyl-CoA carboxylase beta subunit: MCCC2 (105543368).
Step 7: 3-Methylglutaconyl-CoA <=> (S)-3-Hydroxy-3-methylglutaryl-CoA. (S)-3-Hydroxy-3-methylglutaryl-CoA <=> 3-Methylglutaconyl-CoA + H2O (R02085, EC 4.2.1.18). Catalysed by methylglutaconyl-CoA hydratase: AUH (105547550).
Step 8: (S)-3-Hydroxy-3-methylglutaryl-CoA <=> Acetoacetate. (S)-3-Hydroxy-3-methylglutaryl-CoA <=> Acetyl-CoA + Acetoacetate (R01360, EC 4.1.3.4). Catalysed by hydroxymethylglutaryl-CoA lyase: HMGCL (105538092), HMGCLL1 (105540584).

[GPI-anchor biosynthesis, core oligosaccharide (module M00065, complete in this genome)]
Step 1: 1-Phosphatidyl-D-myo-inositol <=> (GlcNAc)1 (Ino-P)1. UDP-N-acetyl-D-glucosamine + 1-Phosphatidyl-D-myo-inositol <=> UDP + G00143 (R05916, EC 2.4.1.198). Catalysed by phosphatidylinositol N-acetylglucosaminyltransferase subunit A: PIGA (105550587); phosphatidylinositol N-acetylglucosaminyltransferase subunit H: PIGH (105549617); phosphatidylinositol N-acetylglucosaminyltransferase subunit C: PIGC (105554128); phosphatidylinositol N-acetylglucosaminyltransferase subunit Q: PIGQ (105529769); phosphatidylinositol N-acetylglucosaminyltransferase subunit P: PIGP (105545001); dolichol phosphate-mannose biosynthesis regulatory protein: DPM2 (105545260); phosphatidylinositol N-acetylglucosaminyltransferase subunit Y: PIGY (105547217).
Step 2: (GlcNAc)1 (Ino-P)1 <=> (GlcN)1 (Ino-P)1. G00143 + H2O <=> G00144 + Acetate (R05917, EC 3.5.1.89). Catalysed by N-acetylglucosaminylphosphatidylinositol deacetylase: PIGL (105535990).
Step 3: (GlcN)1 (Ino-P)1 <=> (GlcN)1 (Ino(acyl)-P)1. G00144 + Palmitoyl-CoA <=> G00145 + CoA (R05918, EC 2.3.-.-). Catalysed by glucosaminylphosphatidylinositol acyltransferase: PIGW (105546905).
Step 4: (GlcN)1 (Ino(acyl)-P)1 <=> (GlcN)1 (Ino(acyl)-P)1 (Man)1. Dolichyl phosphate D-mannose + G00145 <=> Dolichyl phosphate + G00146 (R05919, EC 2.4.1.-). Catalysed by GPI mannosyltransferase 1 subunit M: PIGM (105532281); GPI mannosyltransferase 1 subunit X: PIGX (105538782).
Step 5: (GlcN)1 (Ino(acyl)-P)1 (Man)1 <=> (GlcN)1 (Ino(acyl)-P)1 (Man)2. G00146 + Dolichyl phosphate D-mannose <=> G13128 + Dolichyl phosphate (R12350, EC 2.4.1.-). Catalysed by GPI mannosyltransferase 2: PIGV (105540903).
Step 6: (GlcN)1 (Ino(acyl)-P)1 (Man)2 <=> (GlcN)1 (Ino(acyl)-P)1 (Man)2 (EtN)1 (P)1. G13128 + Phosphatidylethanolamine <=> G00148 + 1,2-Diacyl-sn-glycerol (R12351, EC 2.7.-.-). Catalysed by GPI ethanolamine phosphate transferase 1: PIGN (105527891).
Step 7: (GlcN)1 (Ino(acyl)-P)1 (Man)2 (EtN)1 (P)1 <=> (GlcN)1 (Ino(acyl)-P)1 (Man)3 (EtN)1 (P)1. Dolichyl phosphate D-mannose + G00148 <=> Dolichyl phosphate + G00149 (R05922, EC 2.4.1.-). Catalysed by GPI mannosyltransferase 3: PIGB (105544193).
Step 8: (GlcN)1 (Ino(acyl)-P)1 (Man)3 (EtN)1 (P)1 <=> (GlcN)1 (Ino(acyl)-P)1 (Man)3 (EtN)2 (P)2. Phosphatidylethanolamine + G00149 <=> 1,2-Diacyl-sn-glycerol + G13044 (R08107, EC 2.7.-.-). Catalysed by GPI ethanolamine phosphate transferase 2/3 subunit F: PIGF (105528832); GPI ethanolamine phosphate transferase 3 subunit O: PIGO (105539695).
Step 9: (GlcN)1 (Ino(acyl)-P)1 (Man)3 (EtN)2 (P)2 <=> (GlcN)1 (Ino(acyl)-P)1 (Man)3 (EtN)3 (P)3. Phosphatidylethanolamine + G13044 <=> 1,2-Diacyl-sn-glycerol + G13152 (R12702, EC 2.7.-.-). Catalysed by GPI ethanolamine phosphate transferase 2/3 subunit F: PIGF; ethanolamine phosphate transferase 2 subunit G: PIGG (105532684).

[Gluconeogenesis, oxaloacetate => fructose-6P (module M00003, complete in this genome)]
Step 1: Oxaloacetate <=> Phosphoenolpyruvate. GTP + Oxaloacetate <=> GDP + Phosphoenolpyruvate + CO2 (R00431, EC 4.1.1.32). Catalysed by phosphoenolpyruvate carboxykinase (GTP): PCK2 (105532712), PCK1 (105538322). Alternatively: ITP + Oxaloacetate <=> IDP + Phosphoenolpyruvate + CO2 (R00726, EC 4.1.1.32). Catalysed by phosphoenolpyruvate carboxykinase (GTP): PCK2, PCK1.
Step 2: Phosphoenolpyruvate <=> 2-Phospho-D-glycerate. Reaction R00658 (ENO1, ENO2, 105544606, ENO3, ENO4), as in step 9 of module M00001.
Step 3: 2-Phospho-D-glycerate <=> 3-Phospho-D-glycerate. Reaction R01518 (105530911, 105534833, PGAM2, 105548120, PGAM1, BPGM), as in step 8 of module M00001.
Step 4: 3-Phospho-D-glycerate <=> 3-Phospho-D-glyceroyl phosphate. Reaction R01512 (PGK1, PGK2, 105536376), as in step 7 of module M00001.
Step 5: 3-Phospho-D-glyceroyl phosphate <=> D-Glyceraldehyde 3-phosphate. Reaction R01061 (GAPDH, 105548857, GAPDHS), as in step 6 of module M00001.
Step 6: D-Glyceraldehyde 3-phosphate <=> Glycerone phosphate. Reaction R01015 (105533575, TPI1, 105546495), as in step 5 of module M00001.
Step 7: Glycerone phosphate + D-Glyceraldehyde 3-phosphate <=> D-Fructose 1,6-bisphosphate. Reaction R01068 (ALDOB, ALDOC), as in step 4 of module M00001.
Step 8: D-Fructose 1,6-bisphosphate <=> D-Fructose 6-phosphate. D-Fructose 1,6-bisphosphate + H2O <=> D-Fructose 6-phosphate + Orthophosphate (R00762, EC 3.1.3.11). Catalysed by fructose-1,6-bisphosphatase I: FBP1 (105536605), FBP2 (105536607).

[N-glycan biosynthesis, complex type (module M00075, complete in this genome)]
Step 1: (GlcNAc)3 (Man)5 (Asn)1 <=> (GlcNAc)3 (Man)3 (Asn)1. G00013 + 2 H2O <=> G00014 + 2 alpha-D-Mannose (R05984, EC 3.2.1.114). Catalysed by alpha-mannosidase II: MAN2A2 (105538487), MAN2A1 (105552522).
Step 2: (GlcNAc)3 (Man)3 (Asn)1 <=> (GlcNAc)4 (Man)3 (Asn)1. UDP-N-acetyl-D-glucosamine + G00014 <=> UDP + G00015 (R05985, EC 2.4.1.143). Catalysed by alpha-1,6-mannosyl-glycoprotein beta-1,2-N-acetylglucosaminyltransferase: MGAT2 (105554517).
Step 3: (GlcNAc)4 (Man)3 (Asn)1 <=> (GlcNAc)5 (Man)3 (Asn)1. UDP-N-acetyl-D-glucosamine + G00015 <=> UDP + G00019 (R05986, EC 2.4.1.144). Catalysed by beta-1,4-mannosyl-glycoprotein beta-1,4-N-acetylglucosaminyltransferase: MGAT3 (105538853).
Step 4: From the product of step 2: (GlcNAc)4 (Man)3 (Asn)1 <=> (GlcNAc)5 (Man)3 (Asn)1. UDP-N-acetyl-D-glucosamine + G00015 <=> UDP + G00020 (R05987, EC 2.4.1.145). Catalysed by alpha-1,3-mannosylglycoprotein beta-1,4-N-acetylglucosaminyltransferase A/B: MGAT4A (105531651), MGAT4B (105537303), MGAT4D (105543634).
Step 5: (GlcNAc)5 (Man)3 (Asn)1 <=> (GlcNAc)6 (Man)3 (Asn)1. UDP-N-acetyl-D-glucosamine + G00020 <=> UDP + G00021 (R05991, EC 2.4.1.155). Catalysed by alpha-1,3(6)-mannosylglycoprotein beta-1,6-N-acetyl-glucosaminyltransferase: MGAT5 (105532207); mannosyl alpha-1,6-glycoprotein beta-1,6-N-acetyl-glucosaminyltransferase, isozyme B: MGAT5B (105544192).
Step 6: (GlcNAc)6 (Man)3 (Asn)1 <=> (GlcNAc)7 (Man)3 (Asn)1. UDP-N-acetyl-D-glucosamine + G00021 <=> UDP + G00022 (R05992, EC 2.4.1.201). Catalysed by alpha-1,3-mannosylglycoprotein beta-1,4-N-acetylglucosaminyltransferase C: MGAT4C (105533049).
Step 7: From the product of step 2: (GlcNAc)4 (Man)3 (Asn)1 <=> Core fucose. GDP-L-fucose + G00015 <=> GDP + Core fucose (R05988, EC 2.4.1.68). Catalysed by glycoprotein 6-alpha-L-fucosyltransferase: FUT8 (105549608).
Step 8: Core fucose <=> (Gal)2 (GlcNAc)4 (LFuc)1 (Man)3 (Asn)1. 2 UDP-D-galactose + Core fucose <=> 2 UDP + G00017 (R05989, EC 2.4.1.38). Catalysed by beta-1,4-galactosyltransferase 1: B4GALT1 (105539643); beta-1,4-galactosyltransferase 2: B4GALT2 (105555072); beta-1,4-galactosyltransferase 3: B4GALT3 (105536753).
Step 9: (Gal)2 (GlcNAc)4 (LFuc)1 (Man)3 (Asn)1 <=> DS 3. 2 CMP-N-acetylneuraminate + G00017 <=> 2 CMP + DS 3 (R05990, EC 2.4.3.1). Catalysed by beta-galactoside alpha-2,6-sialyltransferase (sialyltransferase 1): ST6GAL1 (105527861).

[Adenine ribonucleotide degradation, AMP => Urate (module M00958, complete in this genome)]
Step 1: AMP <=> IMP. AMP + H2O <=> IMP + Ammonia (R00181, EC 3.5.4.6). Catalysed by AMP deaminase: AMPD2 (105530946), AMPD3 (105531908), AMPD1 (105554354).
Step 2: IMP <=> Inosine. IMP + H2O <=> Inosine + Orthophosphate (R01126, EC 3.1.3.5). Catalysed by 5'-nucleotidase: NT5C (105528193), 105533091, NT5M (105536004), NT5C2 (105537803), NT5C1A (105537957); 5'-nucleotidase: NT5E (105530210).
Step 3: From the substrate of step 1: AMP <=> Adenosine. AMP + H2O <=> Adenosine + Orthophosphate (R00183, EC 3.1.3.5). Catalysed by 5'-nucleotidase: NT5C, 105533091, NT5M, NT5C2, NT5C1A; 5'-nucleotidase: NT5E.
Step 4: Adenosine <=> Inosine. Adenosine + H2O <=> Inosine + Ammonia (R01560, EC 3.5.4.4). Catalysed by adenosine deaminase: ADA (105552107); purine-nucleoside/S-methyl-5'-thioadenosine phosphorylase / adenosine deaminase: LACC1; adenosine deaminase CECR1: ADA2 (105542935).
Step 5: Inosine <=> Hypoxanthine. Inosine + Orthophosphate <=> Hypoxanthine + alpha-D-Ribose 1-phosphate (R01863, EC 2.4.2.1). Catalysed by purine-nucleoside phosphorylase: PNP (105536725); purine-nucleoside/S-methyl-5'-thioadenosine phosphorylase / adenosine deaminase: LACC1.
Step 6: Hypoxanthine <=> Xanthine. Hypoxanthine + NAD+ + H2O <=> Xanthine + NADH + H+ (R01768, EC 1.17.1.4). Catalysed by xanthine dehydrogenase/oxidase: XDH (105533937). Alternatively: Hypoxanthine + Oxygen + H2O <=> Xanthine + Hydrogen peroxide (R01769, EC 1.17.3.2). Catalysed by xanthine dehydrogenase/oxidase: XDH.
Step 7: Xanthine <=> Urate. Xanthine + NAD+ + H2O <=> Urate + NADH + H+ (R02103, EC 1.17.1.4). Catalysed by xanthine dehydrogenase/oxidase: XDH. Alternatively: Xanthine + H2O + Oxygen <=> Urate + Hydrogen peroxide (R02107, EC 1.17.3.2). Catalysed by xanthine dehydrogenase/oxidase: XDH.

[Deoxyribonucleotide biosynthesis, ADP/GDP/CDP/UDP => dATP/dGTP/dCTP/dUTP (module M00053, complete in this genome)]
Step 1: ADP <=> dADP. dADP + Thioredoxin disulfide + H2O <=> Thioredoxin + ADP (R02017, EC 1.17.4.1). Catalysed by ribonucleoside-diphosphate reductase subunit M1: RRM1 (105549258); ribonucleoside-diphosphate reductase subunit M2: RRM2 (105528523), RRM2B (105542107), 105552640.
Step 2: dADP <=> dATP. ATP + dADP <=> ADP + dATP (R01137, EC 2.7.4.6). Catalysed by nucleoside-diphosphate kinase: NME4 (105529689), NME7 (105539597), NME6 (105540396), 105553236, NME1 (105553240), 105554862; adenylate/nucleoside-diphosphate kinase: AK9 (105536566).
Step 3: New starting compound: GDP <=> dGDP. dGDP + Thioredoxin disulfide + H2O <=> GDP + Thioredoxin (R02019, EC 1.17.4.1). Catalysed by ribonucleoside-diphosphate reductase subunit M1: RRM1; ribonucleoside-diphosphate reductase subunit M2: RRM2, RRM2B, 105552640.
Step 4: dGDP <=> dGTP. ATP + dGDP <=> ADP + dGTP (R01857, EC 2.7.4.6). Catalysed by nucleoside-diphosphate kinase: NME4, NME7, NME6, 105553236, NME1, 105554862; adenylate/nucleoside-diphosphate kinase: AK9.
Step 5: New starting compound: CDP <=> dCDP. dCDP + Thioredoxin disulfide + H2O <=> Thioredoxin + CDP (R02024, EC 1.17.4.1). Catalysed by ribonucleoside-diphosphate reductase subunit M1: RRM1; ribonucleoside-diphosphate reductase subunit M2: RRM2, RRM2B, 105552640.
Step 6: dCDP <=> dCTP. ATP + dCDP <=> ADP + dCTP (R02326, EC 2.7.4.6). Catalysed by nucleoside-diphosphate kinase: NME4, NME7, NME6, 105553236, NME1, 105554862; adenylate/nucleoside-diphosphate kinase: AK9.
Step 7: New starting compound: UDP <=> dUDP. dUDP + Thioredoxin disulfide + H2O <=> Thioredoxin + UDP (R02018, EC 1.17.4.1). Catalysed by ribonucleoside-diphosphate reductase subunit M1: RRM1; ribonucleoside-diphosphate reductase subunit M2: RRM2, RRM2B, 105552640.
Step 8: dUDP <=> dUTP. ATP + dUDP <=> ADP + dUTP (R02331, EC 2.7.4.6). Catalysed by nucleoside-diphosphate kinase: NME4, NME7, NME6, 105553236, NME1, 105554862; adenylate/nucleoside-diphosphate kinase: AK9.

[Glucuronate pathway (uronate pathway) (module M00014, complete in this genome)]
Step 1: UDP-glucose <=> UDP-glucuronate. UDP-glucose + H2O + 2 NAD+ <=> UDP-glucuronate + 2 NADH + 2 H+ (R00286, EC 1.1.1.22). Catalysed by UDPglucose 6-dehydrogenase: UGDH (105542150).
Step 2: UDP-glucuronate <=> beta-D-Glucuronoside. UDP-glucuronate + ROH <=> UDP + beta-D-Glucuronoside (R01383, EC 2.4.1.17). Catalysed by glucuronosyltransferase: 105528584, 105530348, 105530351, 105530352, UGT2A3 (105530354), 105530355, 105530356, 105533285, 105533286, 105539813, 105539817, 105539862, 105541223.
Step 3: beta-D-Glucuronoside <=> D-Glucuronate. H2O + beta-D-Glucuronoside <=> D-Glucuronate + Alcohol (R01478, EC 3.2.1.31). Catalysed by beta-glucuronidase: GUSB (105548735); klotho: KL (105552234).
Step 4: D-Glucuronate <=> L-Gulonate. L-Gulonate + NADP+ <=> D-Glucuronate + NADPH + H+ (R01481, EC 1.1.1.2). Catalysed by alcohol dehydrogenase (NADP+): AKR1A1 (105555103).
Step 5: L-Gulonate <=> 3-Dehydro-L-gulonate. L-Gulonate + NAD+ <=> 3-Dehydro-L-gulonate + NADH + H+ (R02640, EC 1.1.1.45). Catalysed by L-gulonate 3-dehydrogenase: CRYL1 (105537044).
Step 6: 3-Dehydro-L-gulonate <=> L-Xylulose. Reaction R01905. No gene is listed for this step.
Step 7: L-Xylulose <=> Xylitol. Xylitol + NADP+ <=> L-Xylulose + NADPH + H+ (R01904, EC 1.1.1.10). Catalysed by L-xylulose reductase: DCXR (105531592).
Step 8: Xylitol <=> D-Xylulose. Xylitol + NAD+ <=> D-Xylulose + NADH + H+ (R01896, EC 1.1.1.14). Catalysed by L-iditol 2-dehydrogenase: SORD (105548188).
Step 9: D-Xylulose <=> D-Xylulose 5-phosphate. ATP + D-Xylulose <=> ADP + D-Xylulose 5-phosphate (R01639, EC 2.7.1.17). Catalysed by xylulokinase: XYLB (105553425).

[Heparan sulfate degradation (module M00078, complete in this genome)]
Step 1: Heparan sulfate <=> (GlcA)2 (GlcN)1 (GlcNAc)1 (LIdoA)1 (S)4. Heparan sulfate + H2O <=> Heparan sulfate + G13034 (R07811, EC 3.2.1.166, 3.2.1.-). Catalysed by heparanase: HPSE (105543474); heparanase 2: 105554353.
Step 2: (GlcA)2 (GlcN)1 (GlcNAc)1 (LIdoA)1 (S)4 <=> (GlcA)2 (GlcN)1 (GlcNAc)1 (LIdoA)1 (S)3. G13034 + H2O <=> G13035 + Sulfate (R07812, EC 3.1.6.13). Catalysed by iduronate 2-sulfatase: IDS (105532912).
Step 3: (GlcA)2 (GlcN)1 (GlcNAc)1 (LIdoA)1 (S)3 <=> (GlcA)2 (GlcN)1 (GlcNAc)1 (S)3. G13035 + H2O <=> G13036 + L-Iduronic acid (R07813, EC 3.2.1.76). Catalysed by L-iduronidase: IDUA (105532697).
Step 4: (GlcA)2 (GlcN)1 (GlcNAc)1 (S)3 <=> (GlcA)2 (GlcN)1 (GlcNAc)1 (S)2. G13036 + H2O <=> G13037 + Sulfate (R07814, EC 3.10.1.1). Catalysed by N-sulfoglucosamine sulfohydrolase: SGSH (105548154).
Step 5: (GlcA)2 (GlcN)1 (GlcNAc)1 (S)2 <=> (GlcA)2 (GlcNAc)2 (S)2. Acetyl-CoA + G13037 <=> CoA + G13038 (R07815, EC 2.3.1.78). Catalysed by heparan-alpha-glucosaminide N-acetyltransferase: HGSNAT (105554541).
Step 6: (GlcA)2 (GlcNAc)2 (S)2 <=> (GlcA)2 (GlcNAc)1 (S)2. G13038 + H2O <=> G13039 + N-Acetyl-D-glucosamine (R07816, EC 3.2.1.50). Catalysed by alpha-N-acetylglucosaminidase: NAGLU (105553078).
Step 7: (GlcA)2 (GlcNAc)1 (S)2 <=> (GlcA)2 (GlcNAc)1 (S)1. Reaction R07817. No gene is listed for this step.
Step 8: (GlcA)2 (GlcNAc)1 (S)1 <=> (GlcA)1 (GlcNAc)1 (S)1. G13040 + H2O <=> G09660 + D-Glucuronate (R07818, EC 3.2.1.31). Catalysed by beta-glucuronidase: GUSB.
Step 9: (GlcA)1 (GlcNAc)1 (S)1 <=> (GlcA)1 (GlcNAc)1. G09660 + H2O <=> G02632 + Sulfate (R07819, EC 3.1.6.14). Catalysed by N-acetylglucosamine-6-sulfatase: GNS (105534248).

[beta-Oxidation, peroxisome, VLCFA (module M00861, complete in this genome)]
Step 1: (6Z,9Z,12Z,15Z,18Z,21Z)-Tetracosahexaenoyl-CoA => (2E,6Z,9Z,12Z,15Z,18Z,21Z)-Tetracosaheptaenoyl-CoA. (6Z,9Z,12Z,15Z,18Z,21Z)-Tetracosahexaenoyl-CoA + Oxygen <=> (2E,6Z,9Z,12Z,15Z,18Z,21Z)-Tetracosaheptaenoyl-CoA + Hydrogen peroxide (R07934, EC 1.3.3.6). Catalysed by acyl-CoA oxidase: ACOX1, ACOX3.
Step 2: (2E,6Z,9Z,12Z,15Z,18Z,21Z)-Tetracosaheptaenoyl-CoA => (3R,6Z,9Z,12Z,15Z,18Z,21Z)-3-Hydroxytetracosahexaenoyl-CoA. (3R,6Z,9Z,12Z,15Z,18Z,21Z)-3-Hydroxytetracosahexaenoyl-CoA <=> (2E,6Z,9Z,12Z,15Z,18Z,21Z)-Tetracosaheptaenoyl-CoA + H2O (R07935, EC 4.2.1.119). Catalysed by (3R)-3-hydroxyacyl-CoA dehydrogenase / 3a,7a,12a-trihydroxy-5b-cholest-24-enoyl-CoA hydratase / enoyl-CoA hydratase 2: HSD17B4.
Step 3: (3R,6Z,9Z,12Z,15Z,18Z,21Z)-3-Hydroxytetracosahexaenoyl-CoA => (6Z,9Z,12Z,15Z,18Z,21Z)-3-Oxotetracosahexaenoyl-CoA. (3R,6Z,9Z,12Z,15Z,18Z,21Z)-3-Hydroxytetracosahexaenoyl-CoA + NAD+ <=> (6Z,9Z,12Z,15Z,18Z,21Z)-3-Oxotetracosahexaenoyl-CoA + NADH + H+ (R07936, EC 1.1.1.-). Catalysed by (3R)-3-hydroxyacyl-CoA dehydrogenase / 3a,7a,12a-trihydroxy-5b-cholest-24-enoyl-CoA hydratase / enoyl-CoA hydratase 2: HSD17B4.
Step 4: (6Z,9Z,12Z,15Z,18Z,21Z)-3-Oxotetracosahexaenoyl-CoA => (4Z,7Z,10Z,13Z,16Z,19Z)-Docosahexaenoyl-CoA. (4Z,7Z,10Z,13Z,16Z,19Z)-Docosahexaenoyl-CoA + Acetyl-CoA <=> CoA + (6Z,9Z,12Z,15Z,18Z,21Z)-3-Oxotetracosahexaenoyl-CoA (R07937, EC 2.3.1.16, 2.3.1.176). Catalysed by acetyl-CoA acyltransferase 1: ACAA1; sterol carrier protein 2: SCP2.
Step 5: New starting compound: (6Z,9Z,12Z,15Z,18Z)-Tetracosapentaenoyl-CoA => (2E,6Z,9Z,12Z,15Z,18Z)-Tetracosahexaenoyl-CoA. (6Z,9Z,12Z,15Z,18Z)-Tetracosapentaenoyl-CoA + Oxygen <=> (2E,6Z,9Z,12Z,15Z,18Z)-Tetracosahexaenoyl-CoA + Hydrogen peroxide (R07950, EC 1.3.3.6). Catalysed by acyl-CoA oxidase: ACOX1, ACOX3.
Step 6: (2E,6Z,9Z,12Z,15Z,18Z)-Tetracosahexaenoyl-CoA => (3R,6Z,9Z,12Z,15Z,18Z)-3-Hydroxytetracosapentaenoyl-CoA. (3R,6Z,9Z,12Z,15Z,18Z)-3-Hydroxytetracosapentaenoyl-CoA <=> (2E,6Z,9Z,12Z,15Z,18Z)-Tetracosahexaenoyl-CoA + H2O (R07951, EC 4.2.1.119). Catalysed by (3R)-3-hydroxyacyl-CoA dehydrogenase / 3a,7a,12a-trihydroxy-5b-cholest-24-enoyl-CoA hydratase / enoyl-CoA hydratase 2: HSD17B4.
